A KEGG organism pathway
Organism: Alkalihalophilus pseudofirmus (Prokaryotes > Bacteria > Bacilli > Alkalihalophilus) (part 3 of 3)
The steps and any description are KEGG's general ones. This genome's genes are matched to them by orthology.

Further reactions:
Phosphatidylserine <=> Phosphatidylethanolamine. Phosphatidylserine <=> Phosphatidylethanolamine + CO2 (R02055, EC 4.1.1.65). Catalysed by phosphatidylserine decarboxylase: psd (BpOF4_09810).
Phosphatidate <=> CDP-diacylglycerol. CTP + Phosphatidate <=> Diphosphate + CDP-diacylglycerol (R01799, EC 2.7.7.41). Catalysed by phosphatidate cytidylyltransferase: cdsA (BpOF4_00020).
Phosphatidate <=> 1-Acyl-sn-glycerol 3-phosphate. Phosphatidate + CoA <=> 1-Acyl-sn-glycerol 3-phosphate + Acyl-CoA (R02241, EC 2.3.1.51). Catalysed by 1-acyl-sn-glycerol-3-phosphate acyltransferase: plsC (BpOF4_15330).
1,2-Diacyl-sn-glycerol <=> Phosphatidate. ATP + 1,2-Diacyl-sn-glycerol <=> ADP + Phosphatidate (R02240, EC 2.7.1.107). Catalysed by diacylglycerol kinase (ATP): BpOF4_09910.
ADP <=> ATP. ATP + NDP <=> ADP + Nucleoside triphosphate (R00331, EC 2.7.4.6). Catalysed by nucleoside-diphosphate kinase: ndk (BpOF4_15425).
L-Ornithine <=> L-Glutamate 5-semialdehyde. L-Ornithine + 2-Oxoglutarate <=> L-Glutamate 5-semialdehyde + L-Glutamate (R00667, EC 2.6.1.13). Catalysed by ornithine--oxo-acid transaminase: rocD (BpOF4_02595).
L-Glutamate 5-semialdehyde <=> L-Glutamyl 5-phosphate. L-Glutamate 5-semialdehyde + Orthophosphate + NADP+ <=> L-Glutamyl 5-phosphate + NADPH + H+ (R03313, EC 1.2.1.41). Catalysed by glutamate-5-semialdehyde dehydrogenase: proA (BpOF4_14460), proA (BpOF4_18680).
N-Acetyl-L-glutamate 5-semialdehyde <=> N-Acetyl-L-glutamate 5-phosphate. N-Acetyl-L-glutamate 5-semialdehyde + Orthophosphate + NADP+ <=> N-Acetyl-L-glutamate 5-phosphate + NADPH + H+ (R03443, EC 1.2.1.38). Catalysed by N-acetyl-gamma-glutamyl-phosphate reductase: argC (BpOF4_02185).
S-Adenosylmethioninamine + Putrescine <=> Spermidine. S-Adenosylmethioninamine + Putrescine <=> 5'-Methylthioadenosine + Spermidine (R01920, EC 2.5.1.16). Catalysed by spermidine synthase: speE (BpOF4_07125).
sn-Glycerol 3-phosphate <=> Glycerone phosphate. sn-Glycerol 3-phosphate + NAD+ <=> Glycerone phosphate + NADH + H+ (R00842, EC 1.1.1.94). Catalysed by glycerol-3-phosphate dehydrogenase (NAD(P)+): gpsA (BpOF4_15365).
sn-Glycerol 3-phosphate <=> Glycerone phosphate. sn-Glycerol 3-phosphate + NADP+ <=> Glycerone phosphate + NADPH + H+ (R00844, EC 1.1.1.94). Catalysed by glycerol-3-phosphate dehydrogenase (NAD(P)+): gpsA.
sn-Glycerol 3-phosphate <=> Glycerone phosphate. sn-Glycerol 3-phosphate + FAD <=> Glycerone phosphate + FADH2 (R00848, EC 1.1.5.3). Catalysed by glycerol-3-phosphate dehydrogenase: glpD (BpOF4_05200), glpD (BpOF4_11200).
sn-Glycerol 3-phosphate <=> 1-Acyl-sn-glycerol 3-phosphate. Acyl phosphate + sn-Glycerol 3-phosphate <=> 1-Acyl-sn-glycerol 3-phosphate + Orthophosphate (R12241, EC 2.3.1.275). Catalysed by acyl phosphate:glycerol-3-phosphate acyltransferase: BpOF4_15360.
D-Ribulose 5-phosphate <=> D-Xylulose 5-phosphate (R01529, EC 5.1.3.1). Catalysed by ribulose-phosphate 3-epimerase: rpeA (BpOF4_00415).
2-Polyprenyl-6-methoxy-1,4-benzoquinone <=> 2-Polyprenyl-3-methyl-6-methoxy-1,4-benzoquinone. 2-Polyprenyl-6-methoxy-1,4-benzoquinone + S-Adenosyl-L-methionine <=> 2-Polyprenyl-3-methyl-6-methoxy-1,4-benzoquinone + S-Adenosyl-L-homocysteine (R08774). Catalysed by demethylmenaquinone methyltransferase / 2-methoxy-6-polyprenyl-1,4-benzoquinol methylase: ubiE.
D-Fructose 6-phosphate <=> D-Fructose 1,6-bisphosphate. ATP + D-Fructose 6-phosphate <=> ADP + D-Fructose 1,6-bisphosphate (R00756, EC 2.7.1.11). Catalysed by 6-phosphofructokinase 1: pfkA (BpOF4_03385).
D-Fructose 1,6-bisphosphate <=> Glycerone phosphate + D-Glyceraldehyde 3-phosphate (R01068, EC 4.1.2.13). Catalysed by fructose-bisphosphate aldolase, class II: fbaA (BpOF4_07010).
D-Glyceraldehyde 3-phosphate <=> Glycerone phosphate (R01015, EC 5.3.1.1). Catalysed by triosephosphate isomerase (TIM): tpiA (BpOF4_05280).
D-Glyceraldehyde 3-phosphate <=> 3-Phospho-D-glyceroyl phosphate. D-Glyceraldehyde 3-phosphate + Orthophosphate + NAD+ <=> 3-Phospho-D-glyceroyl phosphate + NADH + H+ (R01061, EC 1.2.1.12, 1.2.1.59). Catalysed by glyceraldehyde 3-phosphate dehydrogenase (phosphorylating): BpOF4_05290; glyceraldehyde-3-phosphate dehydrogenase (NAD(P)+) (phosphorylating): gapB (BpOF4_03310).
D-Glyceraldehyde 3-phosphate <=> 3-Phospho-D-glyceroyl phosphate. D-Glyceraldehyde 3-phosphate + Orthophosphate + NADP+ <=> 3-Phospho-D-glyceroyl phosphate + NADPH + H+ (R01063, EC 1.2.1.59). Catalysed by glyceraldehyde-3-phosphate dehydrogenase (NAD(P)+) (phosphorylating): gapB.
D-Glyceraldehyde 3-phosphate + D-Fructose 6-phosphate <=> D-Erythrose 4-phosphate + D-Xylulose 5-phosphate. D-Fructose 6-phosphate + D-Glyceraldehyde 3-phosphate <=> D-Erythrose 4-phosphate + D-Xylulose 5-phosphate (R01067, EC 2.2.1.1). Catalysed by transketolase: tkt (BpOF4_19425).
D-Glyceraldehyde 3-phosphate + Sedoheptulose 7-phosphate <=> D-Xylulose 5-phosphate + D-Ribose 5-phosphate. Sedoheptulose 7-phosphate + D-Glyceraldehyde 3-phosphate <=> D-Ribose 5-phosphate + D-Xylulose 5-phosphate (R01641, EC 2.2.1.1). Catalysed by transketolase: tkt.
D-Ribose 5-phosphate <=> 5-Phospho-alpha-D-ribose 1-diphosphate. ATP + D-Ribose 5-phosphate <=> AMP + 5-Phospho-alpha-D-ribose 1-diphosphate (R01049, EC 2.7.6.1). Catalysed by ribose-phosphate pyrophosphokinase: prs (BpOF4_08225).
D-Ribose 5-phosphate <=> D-Ribulose 5-phosphate (R01056, EC 5.3.1.6). Catalysed by ribose 5-phosphate isomerase B: rpiB (BpOF4_06330), BpOF4_06920.
D-Glyceraldehyde 3-phosphate + Sedoheptulose 7-phosphate <=> D-Erythrose 4-phosphate + D-Fructose 6-phosphate. Sedoheptulose 7-phosphate + D-Glyceraldehyde 3-phosphate <=> D-Erythrose 4-phosphate + D-Fructose 6-phosphate (R08575, EC 2.2.1.2). Catalysed by transaldolase: ywjH (BpOF4_07005).
D-Fructose 6-phosphate <=> D-Fructose 1,6-bisphosphate. D-Fructose 1,6-bisphosphate + H2O <=> D-Fructose 6-phosphate + Orthophosphate (R00762, EC 3.1.3.11). Catalysed by fructose-1,6-bisphosphatase II: glpX (BpOF4_04925), glpX (BpOF4_06995).
2-Oxoadipate <=> Glutaryl-CoA. 2-Oxoadipate + CoA + NAD+ <=> Glutaryl-CoA + CO2 + NADH + H+ (R01933, EC 1.2.1.-). Catalysed by dihydrolipoyl dehydrogenase: pdhD, bfmBC, pdhD2; 2-oxoglutarate dehydrogenase E2 component (dihydrolipoamide succinyltransferase): odhB.
Indole <=> L-Tryptophan. L-Serine + Indole <=> L-Tryptophan + H2O (R00674, EC 4.2.1.20). Catalysed by tryptophan synthase alpha chain: trpA; tryptophan synthase beta chain: trpB.
S-Adenosyl-L-methionine <=> S-Adenosylmethioninamine. S-Adenosyl-L-methionine + H+ <=> S-Adenosylmethioninamine + CO2 (R00178, EC 4.1.1.50). Catalysed by S-adenosylmethionine decarboxylase: BpOF4_03305.
2,3,4,5-Tetrahydrodipicolinate <=> N-Acetyl-L-2-amino-6-oxopimelate. 2,3,4,5-Tetrahydrodipicolinate + Acetyl-CoA + H2O <=> N-Acetyl-L-2-amino-6-oxopimelate + CoA (R04364, EC 2.3.1.89). Catalysed by tetrahydrodipicolinate N-acetyltransferase: dapH (BpOF4_01145).
L-Arginine <=> Urea + L-Ornithine. L-Arginine + H2O <=> L-Ornithine + Urea (R00551, EC 3.5.3.1). Catalysed by arginase: rocF (BpOF4_02590).
L-Arginine <=> Agmatine. L-Arginine <=> Agmatine + CO2 (R00566, EC 4.1.1.19). Catalysed by arginine decarboxylase: idcC (BpOF4_01020).
Agmatine <=> Putrescine. Agmatine + H2O <=> Putrescine + Urea (R01157, EC 3.5.3.11). Catalysed by agmatinase: speB (BpOF4_05850), speB (BpOF4_07120), speB (BpOF4_16230).
Propanoyl-CoA <=> (S)-Methylmalonyl-CoA. ATP + Propanoyl-CoA + HCO3- <=> ADP + Orthophosphate + (S)-Methylmalonyl-CoA (R01859, EC 6.4.1.3). Catalysed by propionyl-CoA carboxylase beta subunit: mcmA (BpOF4_02450).
Prephenate <=> 3-(4-Hydroxyphenyl)pyruvate. Prephenate + NAD+ <=> 3-(4-Hydroxyphenyl)pyruvate + CO2 + NADH + H+ (R01728, EC 1.3.1.12). Catalysed by prephenate dehydrogenase: tyrA (BpOF4_15490).
Isocitrate <=> Oxalosuccinate. Isocitrate + NADP+ <=> Oxalosuccinate + NADPH + H+ (R01899, EC 1.1.1.42). Catalysed by isocitrate dehydrogenase: icdA (BpOF4_03360).
Oxalosuccinate <=> 2-Oxoglutarate. Oxalosuccinate <=> 2-Oxoglutarate + CO2 (R00268, EC 1.1.1.42). Catalysed by isocitrate dehydrogenase: icdA.
(S)-Malate <=> Oxaloacetate. (S)-Malate + Quinone <=> Oxaloacetate + Hydroquinone (R00361, EC 1.1.5.4). Catalysed by malate dehydrogenase (quinone): mqoA (BpOF4_07745).
(S)-Malate <=> Fumarate. (S)-Malate <=> Fumarate + H2O (R01082, EC 4.2.1.2). Catalysed by fumarate hydratase, class I: fumA (BpOF4_10680); fumarate hydratase, class II: citG (BpOF4_14095).
D-Glucose 1-phosphate <=> alpha-D-Glucose 6-phosphate (R00959, EC 5.4.2.2). Catalysed by phosphoglucomutase: pgcA (BpOF4_11205).
alpha-D-Glucose 6-phosphate <=> beta-D-Glucose 6-phosphate (R02739, EC 5.3.1.9). Catalysed by glucose-6-phosphate isomerase: pgi (BpOF4_04585).
6-Phospho-D-gluconate <=> D-Ribulose 5-phosphate. 6-Phospho-D-gluconate + NADP+ <=> D-Ribulose 5-phosphate + CO2 + NADPH + H+ (R01528, EC 1.1.1.44). Catalysed by 6-phosphogluconate dehydrogenase: BpOF4_01170.
6-Phospho-D-gluconate <=> D-Ribulose 5-phosphate. 6-Phospho-D-gluconate + NAD+ <=> D-Ribulose 5-phosphate + CO2 + NADH + H+ (R10221, EC 1.1.1.343). Catalysed by 6-phosphogluconate dehydrogenase: BpOF4_01170.
alpha-D-Glucose 6-phosphate <=> beta-D-Fructose 6-phosphate (R02740, EC 5.3.1.9). Catalysed by glucose-6-phosphate isomerase: pgi.
alpha-D-Glucose 6-phosphate <=> D-Fructose 6-phosphate (R13199, EC 5.3.1.9). Catalysed by glucose-6-phosphate isomerase: pgi.
D-Glucose 1-phosphate <=> D-Glucose 6-phosphate (R08639, EC 5.4.2.2). Catalysed by phosphoglucomutase: pgcA.
D-Glucose 6-phosphate <=> D-Glucose. ATP + D-Glucose <=> ADP + D-Glucose 6-phosphate (R00299, EC 2.7.1.2). Catalysed by glucokinase: glcK (BpOF4_14010).
D-Gluconic acid <=> 6-Phospho-D-gluconate. ATP + D-Gluconic acid <=> ADP + 6-Phospho-D-gluconate (R01737, EC 2.7.1.12). Catalysed by gluconokinase: gntK (BpOF4_01180).
D-Glucose 6-phosphate <=> D-Fructose 6-phosphate (R00771, EC 5.3.1.9). Catalysed by glucose-6-phosphate isomerase: pgi.
1D-myo-Inositol 3-phosphate <=> myo-Inositol. 1D-myo-Inositol 3-phosphate + H2O <=> myo-Inositol + Orthophosphate (R01187, EC 3.1.3.25). Catalysed by myo-inositol-1(or 4)-monophosphatase: suhB (BpOF4_00995).
Starch <=> D-Glucose 1-phosphate. Starch + Orthophosphate <=> Amylose + D-Glucose 1-phosphate (R02111, EC 2.4.1.1). Catalysed by glycogen phosphorylase: glgP (BpOF4_11160); pullulanase: BpOF4_04230.
Starch <=> Maltose + Dextrin. Starch <=> Dextrin + Maltose (R02112, EC 3.2.1.133). Catalysed by cyclomaltodextrinase / maltogenic alpha-amylase / neopullulanase: BpOF4_02350, BpOF4_06665.
Maltodextrin <=> Maltose. Maltodextrin + H2O <=> Maltose (R11262, EC 3.2.1.133). Catalysed by cyclomaltodextrinase / maltogenic alpha-amylase / neopullulanase: BpOF4_02350, BpOF4_06665.
L-Homoserine <=> O-Succinyl-L-homoserine. Succinyl-CoA + L-Homoserine <=> CoA + O-Succinyl-L-homoserine (R01777, EC 2.3.1.46). Catalysed by homoserine O-succinyltransferase/O-acetyltransferase: metA (BpOF4_19170).
O-Succinyl-L-homoserine <=> Succinate + L-Cystathionine. O-Succinyl-L-homoserine + L-Cysteine <=> L-Cystathionine + Succinate (R03260, EC 2.5.1.48). Catalysed by cystathionine gamma-synthase: metC (BpOF4_15295), metB (BpOF4_15860).
Succinate <=> Succinyl-CoA. ATP + Succinate + CoA <=> ADP + Orthophosphate + Succinyl-CoA (R00405, EC 6.2.1.5). Catalysed by succinyl-CoA synthetase alpha subunit: sucD (BpOF4_00250); succinyl-CoA synthetase beta subunit: sucC (BpOF4_00255).
Succinate <=> Fumarate. Quinone + Succinate <=> Hydroquinone + Fumarate (R02164, EC 1.3.5.1). Catalysed by succinate dehydrogenase flavoprotein subunit: sdhA (BpOF4_03115); succinate dehydrogenase iron-sulfur subunit: sdhB (BpOF4_03110); succinate dehydrogenase cytochrome b subunit: sdhC (BpOF4_03120).
L-Threonine <=> Glycine. L-Threonine <=> Glycine + Acetaldehyde (R00751, EC 4.1.2.48). Catalysed by threonine aldolase: BpOF4_09615.
L-Threonine <=> 2-Oxobutanoate. L-Threonine <=> 2-Oxobutanoate + Ammonia (R00996, EC 4.3.1.19). Catalysed by threonine dehydratase: ilvA.
Penicillin <=> 6-Aminopenicillanate. Penicillin + H2O <=> Carboxylate + 6-Aminopenicillanate (R02170, EC 3.5.1.11). Catalysed by penicillin G amidase: BpOF4_10705.
Fe-coproporphyrin III <=> Coproporphyrin III. Fe-coproporphyrin III + 2 H+ <=> Coproporphyrin III + Fe2+ (R11329, EC 4.99.1.9). Catalysed by protoporphyrin/coproporphyrin ferrochelatase: hemH2.
Aminofructose 6-phosphate <=> Iminoerythrose 4-phosphate. Aminofructose 6-phosphate + D-Ribose 5-phosphate <=> Iminoerythrose 4-phosphate + Sedoheptulose 7-phosphate (R06590, EC 2.2.1.1). Catalysed by transketolase: tkt.
4,4'-Diaponeurosporene <=> 4,4'-Diaponeurosporenic acid. 4,4'-Diaponeurosporene + 3 Reduced acceptor + 3 Oxygen <=> 4,4'-Diaponeurosporenic acid + 3 Acceptor + 4 H2O (R07654). Catalysed by diapolycopene oxygenase: crtP (BpOF4_14565).
4,4'-Diaponeurosporene <=> 4,4'-Diapolycopene. 4,4'-Diaponeurosporene + FAD <=> 4,4'-Diapolycopene + FADH2 (R09746, EC 1.3.8.2). Catalysed by 4,4'-diapophytoene desaturase: crtN2.
4,4'-Diapolycopene <=> 4,4'-Diapolycopenedial. 4,4'-Diapolycopene + 4 Reduced acceptor + 4 Oxygen <=> 4,4'-Diapolycopenedial + 4 Acceptor + 6 H2O (R09671, EC 1.14.99.44). Catalysed by diapolycopene oxygenase: crtP.
AMP <=> ADP. ATP + AMP <=> 2 ADP (R00127, EC 2.7.4.3). Catalysed by adenylate kinase: adk (BpOF4_08655).
IMP <=> 1-(5'-Phosphoribosyl)-5-formamido-4-imidazolecarboxamide. IMP + H2O <=> 1-(5'-Phosphoribosyl)-5-formamido-4-imidazolecarboxamide (R01127, EC 3.5.4.10). Catalysed by phosphoribosylaminoimidazolecarboxamide formyltransferase / IMP cyclohydrolase: purH (BpOF4_09695).
IMP <=> Xanthosine 5'-phosphate. IMP + NAD+ + H2O <=> Xanthosine 5'-phosphate + NADH + H+ (R01130, EC 1.1.1.205). Catalysed by IMP dehydrogenase: quaB (BpOF4_08000).
Xanthosine 5'-phosphate <=> Xanthine. Xanthosine 5'-phosphate + Diphosphate <=> Xanthine + 5-Phospho-alpha-D-ribose 1-diphosphate (R02142, EC 2.4.2.22, 2.4.2.8). Catalysed by hypoxanthine phosphoribosyltransferase: hprT (BpOF4_08320); xanthine phosphoribosyltransferase: xpt (BpOF4_14605).
Xanthosine 5'-phosphate <=> Xanthosine. Xanthosine 5'-phosphate + H2O <=> Xanthosine + Orthophosphate (R02719, EC 3.1.3.5). Catalysed by 5'-nucleotidase: yunD (BpOF4_05020); 2',3'-cyclic-nucleotide 2'-phosphodiesterase / 3'-nucleotidase / 5'-nucleotidase: BpOF4_05925; 5'-nucleotidase / UDP-sugar diphosphatase: BpOF4_05935, ushA (BpOF4_16655).
Xanthosine <=> Xanthine. Xanthosine + H2O <=> Xanthine + D-Ribose (R02143, EC 3.2.2.1). Catalysed by purine nucleosidase: BpOF4_09550, BpOF4_19070.
Xanthosine <=> Xanthine. Xanthosine + Orthophosphate <=> Xanthine + alpha-D-Ribose 1-phosphate (R02297, EC 2.4.2.1). Catalysed by purine-nucleoside phosphorylase: punA (BpOF4_14760), punA (BpOF4_14770).
L-Asparagine <=> L-Aspartate. L-Asparagine + H2O <=> L-Aspartate + Ammonia (R00485, EC 3.5.1.1). Catalysed by L-asparaginase: ypdA (BpOF4_15280).
Sulfate <=> Adenylyl sulfate. ATP + Sulfate <=> Diphosphate + Adenylyl sulfate (R00529, EC 2.7.7.4). Catalysed by sulfate adenylyltransferase: satA (BpOF4_14380).
L-Asparagine <=> L-Aspartate. ATP + L-Aspartate + L-Glutamine + H2O <=> AMP + Diphosphate + L-Asparagine + L-Glutamate (R00578, EC 6.3.5.4). Catalysed by asparagine synthase (glutamine-hydrolysing): asnB (BpOF4_06190), asnO (BpOF4_14485), asnB (BpOF4_20444).
N-Acetylornithine <=> L-Ornithine. N-Acetylornithine + H2O <=> Acetate + L-Ornithine (R00669, EC 3.5.1.16). Catalysed by acetylornithine deacetylase: yodQ (BpOF4_18590).
(S)-Lactate <=> Pyruvate. (S)-Lactate + NAD+ <=> Pyruvate + NADH + H+ (R00703, EC 1.1.1.27). Catalysed by L-lactate dehydrogenase: ldh (BpOF4_04835).
Ethanol <=> Acetaldehyde. Ethanol + NAD+ <=> Acetaldehyde + NADH + H+ (R00754, EC 1.1.1.1). Catalysed by S-(hydroxymethyl)glutathione dehydrogenase / alcohol dehydrogenase: bfaD (BpOF4_03860), adhB (BpOF4_05195).
5-Phosphoribosylamine <=> 5-Phospho-alpha-D-ribose 1-diphosphate. 5-Phosphoribosylamine + Diphosphate + L-Glutamate <=> L-Glutamine + 5-Phospho-alpha-D-ribose 1-diphosphate + H2O (R01072, EC 2.4.2.14). Catalysed by amidophosphoribosyltransferase: purF (BpOF4_09680).
L-Leucine <=> 4-Methyl-2-oxopentanoate. L-Leucine + H2O + NAD+ <=> 4-Methyl-2-oxopentanoate + Ammonia + NADH + H+ (R01088, EC 1.4.1.9). Catalysed by leucine dehydrogenase: bcdA.
L-Leucine <=> 4-Methyl-2-oxopentanoate. L-Leucine + 2-Oxoglutarate <=> 4-Methyl-2-oxopentanoate + L-Glutamate (R01090, EC 2.6.1.42). Catalysed by branched-chain amino acid aminotransferase: ilvE.
Butanoyl-CoA <=> Crotonoyl-CoA. Butanoyl-CoA + FAD <=> FADH2 + Crotonoyl-CoA (R01175, EC 1.3.8.1, 1.3.8.7). Catalysed by butyryl-CoA dehydrogenase: acdA (BpOF4_07045); acyl-CoA dehydrogenase: BpOF4_13525, BpOF4_18525.
beta-D-Glucose <=> beta-D-Glucose 6-phosphate. ATP + beta-D-Glucose <=> ADP + beta-D-Glucose 6-phosphate (R01600, EC 2.7.1.2). Catalysed by glucokinase: glcK.
Apo-[acyl-carrier protein] <=> Acyl-carrier protein. CoA + Apo-[acyl-carrier protein] <=> Adenosine 3',5'-bisphosphate + Acyl-carrier protein (R01625, EC 2.7.8.7). Catalysed by holo-[acyl-carrier protein] synthase: acpS (BpOF4_09155).
alpha-D-Glucose <=> alpha-D-Glucose 6-phosphate. ATP + alpha-D-Glucose <=> ADP + alpha-D-Glucose 6-phosphate (R01786, EC 2.7.1.2). Catalysed by glucokinase: glcK.
N-Acetylornithine <=> N-Acetyl-L-glutamate 5-semialdehyde. N-Acetylornithine + 2-Oxoglutarate <=> N-Acetyl-L-glutamate 5-semialdehyde + L-Glutamate (R02283, EC 2.6.1.11). Catalysed by acetylornithine/N-succinyldiaminopimelate aminotransferase: argD (BpOF4_02170).
Prunasin <=> Mandelonitrile. Prunasin + H2O <=> Mandelonitrile + D-Glucose (R02558, EC 3.2.1.21). Catalysed by beta-glucosidase: BpOF4_18015.
N6-Acetyl-LL-2,6-diaminoheptanedioate <=> LL-2,6-Diaminoheptanedioate. N6-Acetyl-LL-2,6-diaminoheptanedioate + H2O <=> Acetate + LL-2,6-Diaminoheptanedioate (R02733, EC 3.5.1.47). Catalysed by N-acetyldiaminopimelate deacetylase: BpOF4_01140.
Prunasin <=> Amygdalin. Prunasin + D-Glucose <=> Amygdalin + H2O (R02985, EC 3.2.1.21). Catalysed by beta-glucosidase: BpOF4_18015.
(S)-3-Hydroxybutanoyl-CoA <=> Crotonoyl-CoA. (S)-3-Hydroxybutanoyl-CoA <=> Crotonoyl-CoA + H2O (R03026, EC 4.2.1.150). Catalysed by short-chain-enoyl-CoA hydratase: BpOF4_11305.
(S)-2-Methylbutanoyl-CoA <=> 2-Methylbut-2-enoyl-CoA. (S)-2-Methylbutanoyl-CoA + Acceptor <=> 2-Methylbut-2-enoyl-CoA + Reduced acceptor (R03172, EC 1.3.8.1, 1.3.8.7). Catalysed by butyryl-CoA dehydrogenase: acdA; acyl-CoA dehydrogenase: BpOF4_13525, BpOF4_18525.
Links (S)-2-Methylbutanoyl-CoA and CoA. (S)-2-Methylbutanoyl-CoA + Enzyme N6-(dihydrolipoyl)lysine <=> CoA + [Dihydrolipoyllysine-residue (2-methylpropanoyl)transferase] S-(2-methylbutanoyl)dihydrolipoyllysine (R03174, EC 2.3.1.168). Catalysed by 2-oxoisovalerate dehydrogenase E2 component (dihydrolipoyl transacylase): bfmBB (BpOF4_01410).
(S,S)-Butane-2,3-diol <=> (S)-Acetoin. (S,S)-Butane-2,3-diol + NAD+ <=> (S)-Acetoin + NADH + H+ (R03707, EC 1.1.1.76). Catalysed by meso-butanediol dehydrogenase / (S,S)-butanediol dehydrogenase / diacetyl reductase: BpOF4_13580.
5-Phosphoribosylamine <=> 5'-Phosphoribosylglycinamide. ATP + 5-Phosphoribosylamine + Glycine <=> ADP + Orthophosphate + 5'-Phosphoribosylglycinamide (R04144, EC 6.3.4.13). Catalysed by phosphoribosylamine---glycine ligase: purD (BpOF4_09700).
5'-Phosphoribosylglycinamide <=> 5'-Phosphoribosyl-N-formylglycinamide. 10-Formyltetrahydrofolate + 5'-Phosphoribosylglycinamide <=> Tetrahydrofolate + 5'-Phosphoribosyl-N-formylglycinamide (R04325, EC 2.1.2.2). Catalysed by phosphoribosylglycinamide formyltransferase 1: purN (BpOF4_09690).
5'-Phosphoribosyl-N-formylglycinamide <=> 2-(Formamido)-N1-(5'-phosphoribosyl)acetamidine. ATP + 5'-Phosphoribosyl-N-formylglycinamide + L-Glutamine + H2O <=> ADP + Orthophosphate + 2-(Formamido)-N1-(5'-phosphoribosyl)acetamidine + L-Glutamate (R04463, EC 6.3.5.3). Catalysed by phosphoribosylformylglycinamidine synthase subunit PurS: purS (BpOF4_09665); phosphoribosylformylglycinamidine synthase subunit PurQ / glutaminase: purQ; phosphoribosylformylglycinamidine synthase subunit PurL: purL (BpOF4_09675).
2-(Formamido)-N1-(5'-phosphoribosyl)acetamidine <=> Aminoimidazole ribotide. ATP + 2-(Formamido)-N1-(5'-phosphoribosyl)acetamidine <=> ADP + Orthophosphate + Aminoimidazole ribotide (R04208, EC 6.3.3.1). Catalysed by phosphoribosylformylglycinamidine cyclo-ligase: purM (BpOF4_09685).
Aminoimidazole ribotide <=> 5-Carboxyamino-1-(5-phospho-D-ribosyl)imidazole. ATP + Aminoimidazole ribotide + HCO3- <=> ADP + Orthophosphate + 5-Carboxyamino-1-(5-phospho-D-ribosyl)imidazole (R07404, EC 6.3.4.18). Catalysed by 5-(carboxyamino)imidazole ribonucleotide synthase: purK (BpOF4_09650).
5-Carboxyamino-1-(5-phospho-D-ribosyl)imidazole <=> 1-(5-Phospho-D-ribosyl)-5-amino-4-imidazolecarboxylate (R07405, EC 5.4.99.18). Catalysed by 5-(carboxyamino)imidazole ribonucleotide mutase: purE (BpOF4_09645).
1-(5-Phospho-D-ribosyl)-5-amino-4-imidazolecarboxylate <=> 1-(5'-Phosphoribosyl)-5-amino-4-(N-succinocarboxamide)-imidazole. ATP + 1-(5-Phospho-D-ribosyl)-5-amino-4-imidazolecarboxylate + L-Aspartate <=> ADP + Orthophosphate + 1-(5'-Phosphoribosyl)-5-amino-4-(N-succinocarboxamide)-imidazole (R04591, EC 6.3.2.6). Catalysed by phosphoribosylaminoimidazole-succinocarboxamide synthase: purC (BpOF4_09660).
1-(5'-Phosphoribosyl)-5-amino-4-(N-succinocarboxamide)-imidazole <=> 1-(5'-Phosphoribosyl)-5-amino-4-imidazolecarboxamide. 1-(5'-Phosphoribosyl)-5-amino-4-(N-succinocarboxamide)-imidazole <=> Fumarate + 1-(5'-Phosphoribosyl)-5-amino-4-imidazolecarboxamide (R04559, EC 4.3.2.2). Catalysed by adenylosuccinate lyase: purB (BpOF4_09655).
1-(5'-Phosphoribosyl)-5-amino-4-imidazolecarboxamide <=> 1-(5'-Phosphoribosyl)-5-formamido-4-imidazolecarboxamide. 10-Formyltetrahydrofolate + 1-(5'-Phosphoribosyl)-5-amino-4-imidazolecarboxamide <=> Tetrahydrofolate + 1-(5'-Phosphoribosyl)-5-formamido-4-imidazolecarboxamide (R04560, EC 2.1.2.3). Catalysed by phosphoribosylaminoimidazolecarboxamide formyltransferase / IMP cyclohydrolase: purH.
5'-Phosphoribosylglycinamide <=> 5'-Phosphoribosyl-N-formylglycinamide. Formate + ATP + 5'-Phosphoribosylglycinamide <=> ADP + Orthophosphate + 5'-Phosphoribosyl-N-formylglycinamide (R06974, EC 6.3.1.21). Catalysed by phosphoribosylglycinamide formyltransferase 2: purT (BpOF4_18400).
2-Octaprenyl-6-methoxy-1,4-benzoquinone <=> 2-Octaprenyl-3-methyl-6-methoxy-1,4-benzoquinone. 2-Octaprenyl-6-methoxy-1,4-benzoquinone + S-Adenosyl-L-methionine <=> 2-Octaprenyl-3-methyl-6-methoxy-1,4-benzoquinone + S-Adenosyl-L-homocysteine (R04990). Catalysed by demethylmenaquinone methyltransferase / 2-methoxy-6-polyprenyl-1,4-benzoquinol methylase: ubiE.
meso-2,3-Butanediol <=> (R)-Acetoin. meso-2,3-Butanediol + NAD+ <=> (R)-Acetoin + NADH + H+ (R10505, EC 1.1.1.-). Catalysed by meso-butanediol dehydrogenase / (S,S)-butanediol dehydrogenase / diacetyl reductase: BpOF4_13580.
UDP-glucose <=> D-Glucose 1-phosphate. UTP + D-Glucose 1-phosphate <=> Diphosphate + UDP-glucose (R00289, EC 2.7.7.9). Catalysed by UTP--glucose-1-phosphate uridylyltransferase: gtaB (BpOF4_06590).
D-Fructose <=> D-Fructose 6-phosphate. ATP + D-Fructose <=> ADP + D-Fructose 6-phosphate (R00760, EC 2.7.1.4). Catalysed by fructokinase: pfkB (BpOF4_14625).
Sucrose <=> D-Fructose. Sucrose + H2O <=> D-Fructose + D-Glucose (R00801, EC 3.2.1.20, 3.2.1.26). Catalysed by alpha-glucosidase: BpOF4_07420; beta-fructofuranosidase: sacA (BpOF4_07355).
(S)-3-Methyl-2-oxopentanoic acid + Enzyme N6-(lipoyl)lysine <=> [Dihydrolipoyllysine-residue (2-methylpropanoyl)transferase] S-(2-methylbutanoyl)dihydrolipoyllysine + CO2 (R04225, EC 1.2.4.4). Catalysed by 2-oxoisovalerate dehydrogenase E1 component subunit alpha: bfmBAA (BpOF4_01420); 2-oxoisovalerate dehydrogenase E1 component subunit beta: bfmBAB (BpOF4_01415).
Enzyme N6-(dihydrolipoyl)lysine + NAD+ <=> Enzyme N6-(lipoyl)lysine + NADH + H+ (R07618, EC 1.8.1.4). Catalysed by dihydrolipoyl dehydrogenase: pdhD, bfmBC, pdhD2.

Other genes on the map:
nos (BpOF4_10365): Nitric oxide synthase, oxygenase domain protein [K00491; EC 1.14.14.47]
plsX (BpOF4_00365): putative glycerol-3-phosphate acyltransferase PlsX [K03621; EC 2.3.1.274]
asbD (BpOF4_08940): aryl carrier protein AsbD [K24111]

Name of this pathway: Biosynthesis of secondary metabolites - Alkalihalophilus pseudofirmus
KEGG pathway bpf01110

Modules complete in this genome:
Lysine biosynthesis, DAP aminotransferase pathway, aspartate => lysine (M00527)
Valine/isoleucine biosynthesis, pyruvate => valine / 2-oxobutanoate => isoleucine (M00019)
Cysteine biosynthesis, serine => cysteine (M00021)
Shikimate pathway, phosphoenolpyruvate + erythrose-4P => chorismate (M00022)
Riboflavin biosynthesis, plants and bacteria, GTP => riboflavin/FMN/FAD (M00125)
C10-C20 isoprenoid biosynthesis, bacteria (M00364)
Histidine biosynthesis, PRPP => histidine (M00026)
Glyoxylate cycle (M00012)
Pantothenate biosynthesis, valine/L-aspartate => pantothenate (M00119)
Threonine biosynthesis, aspartate => homoserine => threonine (M00018)
C5 isoprenoid biosynthesis, non-mevalonate pathway (M00096)
Leucine biosynthesis, 2-oxoisovalerate => 2-oxoisocaproate (M00432)
Siroheme biosynthesis, glutamyl-tRNA => siroheme (M00846)
Petrobactin biosynthesis, spermidine => petrobactin (M01060)

Related pathways:
Glycolysis / Gluconeogenesis; Citrate cycle (TCA cycle); Pentose phosphate pathway; Ascorbate and aldarate metabolism; Ubiquinone and other terpenoid-quinone biosynthesis; Arginine biosynthesis; Purine metabolism; Alanine, aspartate and glutamate metabolism; Glycine, serine and threonine metabolism; Monobactam biosynthesis; Cysteine and methionine metabolism; Valine, leucine and isoleucine degradation; Valine, leucine and isoleucine biosynthesis; Lysine biosynthesis; Carbapenem biosynthesis; Histidine metabolism; Tryptophan metabolism; Phenylalanine, tyrosine and tryptophan biosynthesis; Novobiocin biosynthesis; Cyanoamino acid metabolism; Starch and sucrose metabolism; Streptomycin biosynthesis; Glycerophospholipid metabolism; alpha-Linolenic acid metabolism; Glyoxylate and dicarboxylate metabolism; Butanoate metabolism; Riboflavin metabolism; Pantothenate and CoA biosynthesis; Porphyrin metabolism; Terpenoid backbone biosynthesis; Carotenoid biosynthesis; Biosynthesis of various plant secondary metabolites; Biosynthesis of siderophore group nonribosomal peptides
